Carbon metabolism - Acinetobacter wanghuae
KEGG pathway awg01200
Organism: Acinetobacter wanghuae (Prokaryotes > Bacteria > other Gammaproteobacteria > Acinetobacter)
The steps and any description are KEGG's general ones. This genome's genes are matched to them by orthology.
Class: Pathway map

Citrate cycle (TCA cycle, Krebs cycle) (module M00009, complete in this genome)
(1) Acetyl-CoA + Oxaloacetate <=> Citrate. Citrate + CoA <=> Acetyl-CoA + H2O + Oxaloacetate (R00351, EC 2.3.3.1, 2.3.3.5). Catalysed by citrate synthase: gltA (GFH30_03855); 2-methylcitrate synthase: prpC (GFH30_06165).
(2) Citrate => Isocitrate. Citrate <=> cis-Aconitate + H2O (R01325, EC 4.2.1.3). Catalysed by aconitate hydratase 2 / 2-methylisocitrate dehydratase: GFH30_07260. Then: Isocitrate <=> cis-Aconitate + H2O (R01900, EC 4.2.1.3). Catalysed by aconitate hydratase 2 / 2-methylisocitrate dehydratase: GFH30_07260. Alternatively: Citrate <=> Isocitrate (R01324, EC 4.2.1.3). Catalysed by aconitate hydratase 2 / 2-methylisocitrate dehydratase: GFH30_07260.
(3) Isocitrate => 2-Oxoglutarate. Isocitrate + NADP+ <=> Oxalosuccinate + NADPH + H+ (R01899, EC 1.1.1.42). Catalysed by isocitrate dehydrogenase: GFH30_05045. Then: Oxalosuccinate <=> 2-Oxoglutarate + CO2 (R00268, EC 1.1.1.42). Catalysed by isocitrate dehydrogenase: GFH30_05045. Alternatively: Isocitrate + NADP+ <=> 2-Oxoglutarate + CO2 + NADPH + H+ (R00267, EC 1.1.1.42). Catalysed by isocitrate dehydrogenase: GFH30_05045.
(4) 2-Oxoglutarate + Enzyme N6-(lipoyl)lysine => [Dihydrolipoyllysine-residue succinyltransferase] S-succinyldihydrolipoyllysine. 2-Oxoglutarate + Thiamin diphosphate <=> 3-Carboxy-1-hydroxypropyl-ThPP + CO2 (R00621, EC 1.2.4.2). Catalysed by 2-oxoglutarate dehydrogenase E1 component: GFH30_03880. Then: 3-Carboxy-1-hydroxypropyl-ThPP + Enzyme N6-(lipoyl)lysine <=> [Dihydrolipoyllysine-residue succinyltransferase] S-succinyldihydrolipoyllysine + Thiamin diphosphate (R03316, EC 1.2.4.2). Catalysed by 2-oxoglutarate dehydrogenase E1 component: GFH30_03880. Alternatively: 2-Oxoglutarate + Enzyme N6-(lipoyl)lysine <=> [Dihydrolipoyllysine-residue succinyltransferase] S-succinyldihydrolipoyllysine + CO2 (R01700, EC 1.2.4.2). Catalysed by 2-oxoglutarate dehydrogenase E1 component: GFH30_03880.
(5) [Dihydrolipoyllysine-residue succinyltransferase] S-succinyldihydrolipoyllysine => Succinyl-CoA + Enzyme N6-(dihydrolipoyl)lysine. Succinyl-CoA + Enzyme N6-(dihydrolipoyl)lysine <=> CoA + [Dihydrolipoyllysine-residue succinyltransferase] S-succinyldihydrolipoyllysine (R02570, EC 2.3.1.61). Catalysed by 2-oxoglutarate dehydrogenase E2 component (dihydrolipoamide succinyltransferase): odhB (GFH30_03885).
(6) Enzyme N6-(dihydrolipoyl)lysine => Enzyme N6-(lipoyl)lysine. Enzyme N6-(dihydrolipoyl)lysine + NAD+ <=> Enzyme N6-(lipoyl)lysine + NADH + H+ (R07618, EC 1.8.1.4). Catalysed by dihydrolipoyl dehydrogenase: lpdA (GFH30_03890), GFH30_10950.
(7) Succinyl-CoA <=> Succinate. ATP + Succinate + CoA <=> ADP + Orthophosphate + Succinyl-CoA (R00405, EC 6.2.1.5). Catalysed by succinyl-CoA synthetase alpha subunit: sucD (GFH30_03900); succinyl-CoA synthetase beta subunit: sucC (GFH30_03895). Alternatively: Succinyl-CoA + Acetate <=> Acetyl-CoA + Succinate (R10343, EC 2.8.3.18). Catalysed by succinyl-CoA:acetate CoA-transferase: GFH30_01395, GFH30_06675.
(8) Succinate <=> Fumarate. Quinone + Succinate <=> Hydroquinone + Fumarate (R02164, EC 1.3.5.1). Catalysed by succinate dehydrogenase flavoprotein subunit: GFH30_03870; succinate dehydrogenase iron-sulfur subunit: sdhB (GFH30_03875); succinate dehydrogenase cytochrome b subunit: sdhC (GFH30_03860); succinate dehydrogenase membrane anchor subunit: sdhD (GFH30_03865).
(9) Fumarate <=> (S)-Malate. (S)-Malate <=> Fumarate + H2O (R01082, EC 4.2.1.2). Catalysed by fumarate hydratase, class I: GFH30_02125; fumarate hydratase, class II: fumC (GFH30_06510).
(10) (S)-Malate <=> Oxaloacetate. (S)-Malate + NAD+ <=> Oxaloacetate + NADH + H+ (R00342, EC 1.1.1.37). Catalysed by malate dehydrogenase: GFH30_11020.

Methylcitrate cycle (module M00982, complete in this genome)
(1) Oxaloacetate + Propanoyl-CoA <=> 2-Methylcitrate. 2-Methylcitrate + CoA <=> Propanoyl-CoA + Oxaloacetate + H2O (R00931, EC 2.3.3.5). Catalysed by 2-methylcitrate synthase: prpC.
(2) 2-Methylcitrate => 2-Methyl-trans-aconitate. 2-Methylcitrate <=> 2-Methyl-trans-aconitate + H2O (R11263, EC 4.2.1.117). Catalysed by 2-methylcitrate dehydratase (2-methyl-trans-aconitate forming): acnD (GFH30_10290).
(3) 2-Methyl-trans-aconitate <=> (Z)-But-2-ene-1,2,3-tricarboxylate (R11264, EC 5.3.3.-). Catalysed by 2-methylaconitate isomerase: prpF (GFH30_03550).
(4) (Z)-But-2-ene-1,2,3-tricarboxylate <=> (2S,3R)-3-Hydroxybutane-1,2,3-tricarboxylate. (2S,3R)-3-Hydroxybutane-1,2,3-tricarboxylate <=> (Z)-But-2-ene-1,2,3-tricarboxylate + H2O (R04425, EC 4.2.1.99). Catalysed by aconitate hydratase 2 / 2-methylisocitrate dehydratase: GFH30_07260.
(5) (2S,3R)-3-Hydroxybutane-1,2,3-tricarboxylate <=> Succinate. (2S,3R)-3-Hydroxybutane-1,2,3-tricarboxylate <=> Pyruvate + Succinate (R00409, EC 4.1.3.30). Catalysed by isocitrate/methylisocitrate lyase: GFH30_09305; methylisocitrate lyase: prpB (GFH30_06160).
(6) Succinate <=> Fumarate. Reaction R02164 (GFH30_03870, sdhB, sdhC, sdhD), as in step 8 of module M00009.
(7) Fumarate <=> (S)-Malate. Reaction R01082 (GFH30_02125, fumC), as in step 9 of module M00009.
(8) (S)-Malate <=> Oxaloacetate. Reaction R00342 (GFH30_11020), as in step 10 of module M00009.

Pentose phosphate pathway, non-oxidative phase, fructose-6P => ribose-5P (module M00007, complete in this genome)
(1) D-Fructose 6-phosphate + D-Glyceraldehyde 3-phosphate <=> D-Erythrose 4-phosphate + D-Xylulose 5-phosphate (R01067, EC 2.2.1.1). Catalysed by transketolase: tkt (GFH30_05480).
(2) D-Erythrose 4-phosphate + D-Fructose 6-phosphate <=> Sedoheptulose 7-phosphate + D-Glyceraldehyde 3-phosphate. Sedoheptulose 7-phosphate + D-Glyceraldehyde 3-phosphate <=> D-Erythrose 4-phosphate + D-Fructose 6-phosphate (R08575, EC 2.2.1.2). Catalysed by transaldolase: tal (GFH30_07545).
(3) Sedoheptulose 7-phosphate + D-Glyceraldehyde 3-phosphate <=> D-Ribose 5-phosphate + D-Xylulose 5-phosphate (R01641, EC 2.2.1.1). Catalysed by transketolase: tkt.
(4) D-Xylulose 5-phosphate <=> D-Ribulose 5-phosphate. D-Ribulose 5-phosphate <=> D-Xylulose 5-phosphate (R01529, EC 5.1.3.1). Catalysed by ribulose-phosphate 3-epimerase: GFH30_02850.
(5) D-Ribulose 5-phosphate <=> D-Ribose 5-phosphate. D-Ribose 5-phosphate <=> D-Ribulose 5-phosphate (R01056, EC 5.3.1.6). Catalysed by ribose 5-phosphate isomerase A: rpiA (GFH30_06115).

Glyoxylate cycle (module M00012, complete in this genome)
(1) Acetyl-CoA + Oxaloacetate <=> Citrate. Reaction R00351 (gltA, prpC), as in step 1 of module M00009.
(2) Citrate => cis-Aconitate. Reaction R01325 (GFH30_07260), as in step 2 of module M00009.
(3) cis-Aconitate => Isocitrate. Reaction R01900 (GFH30_07260), as in step 2 of module M00009.
(4) Isocitrate => Glyoxylate. Isocitrate <=> Succinate + Glyoxylate (R00479, EC 4.1.3.1). Catalysed by isocitrate/methylisocitrate lyase: GFH30_09305.
(5) Acetyl-CoA + Glyoxylate <=> (S)-Malate. (S)-Malate + CoA <=> Acetyl-CoA + H2O + Glyoxylate (R00472, EC 2.3.3.9). Catalysed by malate synthase: GFH30_07610.
(6) (S)-Malate <=> Oxaloacetate. Reaction R00342 (GFH30_11020), as in step 10 of module M00009.

Serine biosynthesis, glycerate-3P => serine (module M00020, complete in this genome)
(1) 3-Phospho-D-glycerate => 3-Phosphonooxypyruvate. 3-Phospho-D-glycerate + NAD+ <=> 3-Phosphonooxypyruvate + NADH + H+ (R01513, EC 1.1.1.95). Catalysed by D-3-phosphoglycerate dehydrogenase / 2-oxoglutarate reductase: serA (GFH30_11585).
(2) 3-Phosphonooxypyruvate => O-Phospho-L-serine. O-Phospho-L-serine + 2-Oxoglutarate <=> 3-Phosphonooxypyruvate + L-Glutamate (R04173, EC 2.6.1.52). Catalysed by phosphoserine aminotransferase: serC (GFH30_09070).
(3) O-Phospho-L-serine => L-Serine. O-Phospho-L-serine + H2O <=> L-Serine + Orthophosphate (R00582, EC 3.1.3.3). Catalysed by phosphoserine phosphatase: serB (GFH30_00330); phosphoserine / homoserine phosphotransferase: thrH (GFH30_03520).

Cysteine biosynthesis, serine => cysteine (module M00021, complete in this genome)
(1) L-Serine => O-Acetyl-L-serine. L-Serine + Acetyl-CoA <=> O-Acetyl-L-serine + CoA (R00586, EC 2.3.1.30). Catalysed by serine O-acetyltransferase: cysE (GFH30_05625), GFH30_08470.
(2) O-Acetyl-L-serine + Hydrogen sulfide => L-Cysteine. O-Acetyl-L-serine + Hydrogen sulfide <=> L-Cysteine + Acetate (R00897, EC 2.5.1.47). Catalysed by cysteine synthase: cysK (GFH30_06710).

Phosphate acetyltransferase-acetate kinase pathway, acetyl-CoA => acetate (module M00579, complete in this genome)
(1) Acetyl-CoA <=> Acetyl phosphate. Acetyl-CoA + Orthophosphate <=> CoA + Acetyl phosphate (R00230, EC 2.3.1.8). Catalysed by phosphate acetyltransferase: GFH30_02135.
(2) Acetyl phosphate <=> Acetate. ATP + Acetate <=> ADP + Acetyl phosphate (R00315, EC 2.7.2.1). Catalysed by acetate kinase: GFH30_02140.

Reductive pentose phosphate cycle (Calvin cycle) (module M00165, partly present)
(1) CO2 + D-Ribulose 1,5-bisphosphate => 3-Phospho-D-glycerate. Reaction R00024. No gene is listed for this step.
(2) 3-Phospho-D-glycerate <=> 3-Phospho-D-glyceroyl phosphate. ATP + 3-Phospho-D-glycerate <=> ADP + 3-Phospho-D-glyceroyl phosphate (R01512, EC 2.7.2.3). Catalysed by phosphoglycerate kinase: pgk (GFH30_05895).
(3) 3-Phospho-D-glyceroyl phosphate <=> D-Glyceraldehyde 3-phosphate. D-Glyceraldehyde 3-phosphate + Orthophosphate + NAD+ <=> 3-Phospho-D-glyceroyl phosphate + NADH + H+ (R01061, EC 1.2.1.12). Catalysed by glyceraldehyde 3-phosphate dehydrogenase (phosphorylating): GFH30_04665, gap (GFH30_08255).
(4) D-Glyceraldehyde 3-phosphate <=> Glycerone phosphate (R01015, EC 5.3.1.1). Catalysed by triosephosphate isomerase (TIM): GFH30_12010.
(5) D-Glyceraldehyde 3-phosphate + Glycerone phosphate <=> D-Fructose 1,6-bisphosphate. D-Fructose 1,6-bisphosphate <=> Glycerone phosphate + D-Glyceraldehyde 3-phosphate (R01068, EC 4.1.2.13). Catalysed by fructose-bisphosphate aldolase, class II: GFH30_05905.
(6) D-Fructose 1,6-bisphosphate => D-Fructose 6-phosphate. D-Fructose 1,6-bisphosphate + H2O <=> D-Fructose 6-phosphate + Orthophosphate (R00762, EC 3.1.3.11). Catalysed by fructose-1,6-bisphosphatase I: GFH30_08965.
(7) D-Fructose 6-phosphate + D-Glyceraldehyde 3-phosphate <=> D-Erythrose 4-phosphate + D-Xylulose 5-phosphate. Reaction R01067 (tkt), as in step 1 of module M00007.
(8) D-Erythrose 4-phosphate + Glycerone phosphate => Sedoheptulose 1,7-bisphosphate. Sedoheptulose 1,7-bisphosphate <=> Glycerone phosphate + D-Erythrose 4-phosphate (R01829, EC 4.1.2.13). Catalysed by fructose-bisphosphate aldolase, class II: GFH30_05905.
(9) From the product of step 7: D-Erythrose 4-phosphate + D-Fructose 6-phosphate <=> Sedoheptulose 7-phosphate + D-Glyceraldehyde 3-phosphate. Reaction R08575 (tal), as in step 2 of module M00007.
(10) From the product of step 8: Sedoheptulose 1,7-bisphosphate => Sedoheptulose 7-phosphate. Reaction R01845. No gene is listed for this step.
(11) Sedoheptulose 7-phosphate + D-Glyceraldehyde 3-phosphate <=> D-Ribose 5-phosphate + D-Xylulose 5-phosphate. Reaction R01641 (tkt), as in step 3 of module M00007.
(12) D-Ribose 5-phosphate <=> D-Ribulose 5-phosphate. Reaction R01056 (rpiA), as in step 5 of module M00007.
(13) From the product of step 11: D-Xylulose 5-phosphate <=> D-Ribulose 5-phosphate. Reaction R01529 (GFH30_02850), as in step 4 of module M00007.
(14) D-Ribulose 5-phosphate => D-Ribulose 1,5-bisphosphate. Reaction R01523. No gene is listed for this step.

Glycolysis (Embden-Meyerhof pathway), glucose => pyruvate (module M00001, partly present)
(1) alpha-D-Glucose => alpha-D-Glucose 6-phosphate. Reaction R01786 or R02189 or R09085. No gene is listed for this step.
(2) alpha-D-Glucose 6-phosphate <=> D-Fructose 6-phosphate (R13199, EC 5.3.1.9). Catalysed by glucose-6-phosphate isomerase: GFH30_12800.
(3) D-Fructose 6-phosphate => D-Fructose 1,6-bisphosphate. Reaction R00756 or R05805. No gene is listed for this step.
(4) D-Fructose 1,6-bisphosphate <=> Glycerone phosphate + D-Glyceraldehyde 3-phosphate. Reaction R01068 (GFH30_05905), as in step 5 of module M00165.
(5) Glycerone phosphate <=> D-Glyceraldehyde 3-phosphate. Reaction R01015 (GFH30_12010), as in step 4 of module M00165.
(6) D-Glyceraldehyde 3-phosphate <=> 3-Phospho-D-glyceroyl phosphate. Reaction R01061 (GFH30_04665, gap), as in step 3 of module M00165.
(7) 3-Phospho-D-glyceroyl phosphate <=> 3-Phospho-D-glycerate. Reaction R01512 (pgk), as in step 2 of module M00165.
(8) 3-Phospho-D-glycerate <=> 2-Phospho-D-glycerate. Reaction R01518. No gene is listed for this step.
(9) 2-Phospho-D-glycerate <=> Phosphoenolpyruvate. 2-Phospho-D-glycerate <=> Phosphoenolpyruvate + H2O (R00658, EC 4.2.1.11). Catalysed by enolase 1/2/3: GFH30_07165.
(10) Phosphoenolpyruvate => Pyruvate. Reaction R00200. No gene is listed for this step.

Formaldehyde assimilation, serine pathway (module M00346, partly present)
(1) Glycine => L-Serine. 5,10-Methylenetetrahydrofolate + Glycine + H2O <=> Tetrahydrofolate + L-Serine (R00945, EC 2.1.2.1). Catalysed by glycine hydroxymethyltransferase: GFH30_08445.
(2) L-Serine => Hydroxypyruvate. Reaction R00588. No gene is listed for this step.
(3) Hydroxypyruvate => D-Glycerate. D-Glycerate + NAD+ <=> Hydroxypyruvate + NADH + H+ (R01388, EC 1.1.1.29). Catalysed by glycerate dehydrogenase: GFH30_01610.
(4) D-Glycerate => 2-Phospho-D-glycerate. Reaction R08572. No gene is listed for this step.
(5) 2-Phospho-D-glycerate <=> Phosphoenolpyruvate. Reaction R00658 (GFH30_07165), as in step 9 of module M00001.
(6) Phosphoenolpyruvate => Oxaloacetate. Orthophosphate + Oxaloacetate <=> H2O + Phosphoenolpyruvate + CO2 (R00345, EC 4.1.1.31). Catalysed by phosphoenolpyruvate carboxylase: GFH30_13040.
(7) Oxaloacetate <=> (S)-Malate. Reaction R00342 (GFH30_11020), as in step 10 of module M00009.
(8) (S)-Malate => L-Malyl-CoA. Reaction R01256. No gene is listed for this step.
(9) L-Malyl-CoA <=> Glyoxylate. Reaction R00473. No gene is listed for this step.
(10) Glyoxylate => Glycine. Reaction R00588. No gene is listed for this step.

Further reactions
  Acetyl-CoA => Malonyl-CoA. ATP + Acetyl-CoA + HCO3- <=> ADP + Orthophosphate + Malonyl-CoA (R00742, EC 6.4.1.2). Catalysed by acetyl-CoA carboxylase, biotin carboxylase subunit: accC (GFH30_06205); acetyl-CoA carboxylase carboxyl transferase subunit alpha: GFH30_02630; acetyl-CoA carboxylase carboxyl transferase subunit beta: GFH30_10640; acetyl-CoA carboxylase biotin carboxyl carrier protein: accB (GFH30_06210).
  3-Hydroxypropionyl-CoA => Propenoyl-CoA. 3-Hydroxypropionyl-CoA <=> Propenoyl-CoA + H2O (R03045, EC 4.2.1.17). Catalysed by 3-hydroxyacyl-CoA dehydrogenase / enoyl-CoA hydratase / 3-hydroxybutyryl-CoA epimerase: GFH30_10405; 3-hydroxyacyl-CoA dehydrogenase / enoyl-CoA hydratase / 3-hydroxybutyryl-CoA epimerase / enoyl-CoA isomerase: fadB (GFH30_01150).
  Crotonoyl-CoA <=> (S)-3-Hydroxybutanoyl-CoA. (S)-3-Hydroxybutanoyl-CoA <=> Crotonoyl-CoA + H2O (R03026, EC 4.2.1.17). Catalysed by 3-hydroxyacyl-CoA dehydrogenase / enoyl-CoA hydratase / 3-hydroxybutyryl-CoA epimerase: GFH30_10405; 3-hydroxyacyl-CoA dehydrogenase / enoyl-CoA hydratase / 3-hydroxybutyryl-CoA epimerase / enoyl-CoA isomerase: fadB.
  (S)-3-Hydroxybutanoyl-CoA <=> Acetoacetyl-CoA. (S)-3-Hydroxybutanoyl-CoA + NAD+ <=> Acetoacetyl-CoA + NADH + H+ (R01975, EC 1.1.1.35). Catalysed by 3-hydroxyacyl-CoA dehydrogenase / enoyl-CoA hydratase / 3-hydroxybutyryl-CoA epimerase: GFH30_10405; 3-hydroxyacyl-CoA dehydrogenase / enoyl-CoA hydratase / 3-hydroxybutyryl-CoA epimerase / enoyl-CoA isomerase: fadB.
  Acetoacetyl-CoA <=> Acetyl-CoA. 2 Acetyl-CoA <=> CoA + Acetoacetyl-CoA (R00238, EC 2.3.1.9). Catalysed by acetyl-CoA C-acetyltransferase: GFH30_06680, GFH30_07525, GFH30_10375, GFH30_10400.
  Pyruvate => Phosphoenolpyruvate. ATP + Pyruvate + H2O <=> AMP + Phosphoenolpyruvate + Orthophosphate (R00199, EC 2.7.9.2). Catalysed by pyruvate, water dikinase: ppsA (GFH30_07375).
  Hydrogen peroxide => Oxygen. 2 Hydrogen peroxide <=> Oxygen + 2 H2O (R00009, EC 1.11.1.6). Catalysed by catalase: GFH30_01775, katE (GFH30_06585).
  Glycine => Ammonia. Glycine + Tetrahydrofolate + NAD+ <=> 5,10-Methylenetetrahydrofolate + Ammonia + CO2 + NADH + H+ (R01221, EC 1.4.1.27). Catalysed by dihydrolipoyl dehydrogenase: lpdA, GFH30_10950; glycine cleavage system H protein: gcvH (GFH30_06755).
  Acetate => Acetyl-CoA. ATP + Acetate + CoA <=> AMP + Diphosphate + Acetyl-CoA (R00235, EC 6.2.1.1). Catalysed by acetyl-CoA synthetase: acs (GFH30_00725).
  10-Formyltetrahydrofolate => 5,10-Methenyltetrahydrofolate. 5,10-Methenyltetrahydrofolate + H2O <=> 10-Formyltetrahydrofolate + H+ (R01655, EC 3.5.4.9). Catalysed by methylenetetrahydrofolate dehydrogenase (NADP+) / methenyltetrahydrofolate cyclohydrolase: folD (GFH30_03975).
  5,10-Methenyltetrahydrofolate => 5,10-Methylenetetrahydrofolate. 5,10-Methylenetetrahydrofolate + NADP+ <=> 5,10-Methenyltetrahydrofolate + NADPH (R01220, EC 1.5.1.5). Catalysed by methylenetetrahydrofolate dehydrogenase (NADP+) / methenyltetrahydrofolate cyclohydrolase: folD.
  5,10-Methylenetetrahydrofolate => 5-Methyltetrahydrofolate. 5-Methyltetrahydrofolate + NAD+ <=> 5,10-Methylenetetrahydrofolate + NADH + H+ (R07168, EC 1.5.1.54). Catalysed by methylenetetrahydrofolate reductase (NADH): GFH30_08540, metF (GFH30_09200).
  Glycerone => Glycerone phosphate. ATP + Glycerone <=> ADP + Glycerone phosphate (R01011, EC 2.7.1.29). Catalysed by triose/dihydroxyacetone kinase / FAD-AMP lyase (cyclizing): dhaK (GFH30_03655).
  (S)-Malate <=> Pyruvate + CO2. (S)-Malate + NADP+ <=> Pyruvate + CO2 + NADPH + H+ (R00216, EC 1.1.1.40). Catalysed by malate dehydrogenase (oxaloacetate-decarboxylating)(NADP+): GFH30_09215.
  Dihydrolipoylprotein => Lipoylprotein. Dihydrolipoylprotein + NAD+ <=> Lipoylprotein + NADH + H+ (R03815, EC 1.8.1.4). Catalysed by dihydrolipoyl dehydrogenase: lpdA, GFH30_10950.
  D-Ribose 5-phosphate <=> 5-Phospho-alpha-D-ribose 1-diphosphate. ATP + D-Ribose 5-phosphate <=> AMP + 5-Phospho-alpha-D-ribose 1-diphosphate (R01049, EC 2.7.6.1). Catalysed by ribose-phosphate pyrophosphokinase: prs (GFH30_09500).
  Pyruvate => Acetyl-CoA. Pyruvate + CoA + NAD+ <=> Acetyl-CoA + CO2 + NADH + H+ (R00209, EC 1.2.1.104). Catalysed by pyruvate dehydrogenase E1 component: aceE (GFH30_00630); dihydrolipoyl dehydrogenase: lpdA, GFH30_10950; pyruvate dehydrogenase E2 component (dihydrolipoyllysine-residue acetyltransferase): GFH30_00635.
  2-Oxoglutarate => Succinyl-CoA. 2-Oxoglutarate + CoA + NAD+ <=> Succinyl-CoA + CO2 + NADH + H+ (R08549, EC 1.2.1.105). Catalysed by 2-oxoglutarate dehydrogenase E1 component: GFH30_03880; dihydrolipoyl dehydrogenase: lpdA, GFH30_10950; 2-oxoglutarate dehydrogenase E2 component (dihydrolipoamide succinyltransferase): odhB.
  alpha-D-Glucose 6-phosphate <=> beta-D-Fructose 6-phosphate (R02740, EC 5.3.1.9). Catalysed by glucose-6-phosphate isomerase: GFH30_12800.
  L-Serine => Ammonia + Pyruvate. L-Serine <=> Pyruvate + Ammonia (R00220, EC 4.3.1.19). Catalysed by threonine dehydratase: ilvA (GFH30_06110).
  Formaldehyde => Formate. S-Formylglutathione + H2O <=> Formate + Glutathione (R00527, EC 3.1.2.12). Catalysed by S-formylglutathione hydrolase: fghA (GFH30_02830).
  Formaldehyde => Formate. S-(Hydroxymethyl)glutathione + NAD+ <=> S-Formylglutathione + NADH + H+ (R06983, EC 1.1.1.284). Catalysed by S-(hydroxymethyl)glutathione dehydrogenase / alcohol dehydrogenase: GFH30_06790.
  Formamide => Formate + Ammonia. Formamide + H2O <=> Formate + Ammonia (R00524, EC 3.5.1.49). Catalysed by formamidase: GFH30_00435.

Modules complete in this genome
  Serine biosynthesis, glycerate-3P => serine (M00020)
  Cysteine biosynthesis, serine => cysteine (M00021)
  Citrate cycle, first carbon oxidation, oxaloacetate => 2-oxoglutarate (M00010)
  Citrate cycle, second carbon oxidation, 2-oxoglutarate => oxaloacetate (M00011)
  Glyoxylate cycle (M00012)
  PRPP biosynthesis, ribose-5P => PRPP (M00005)
  Pentose phosphate pathway, non-oxidative phase, fructose-6P => ribose-5P (M00007)
  Citrate cycle (TCA cycle, Krebs cycle) (M00009)
  Phosphate acetyltransferase-acetate kinase pathway, acetyl-CoA => acetate (M00579)
  CAM (Crassulacean acid metabolism), dark (M00168)
  Pyruvate oxidation, pyruvate => acetyl-CoA (M00307)
  Methylcitrate cycle (M00982)
